Glycerophospholipid metabolism in Alloiococcus otitis ATCC 51267
Subsystem of 883081.3 (emmamglass/ProbioticsAndWomensHealth), a genome-scale metabolic model of Alloiococcus otitis ATCC 51267. It holds 11 reactions and 11 genes.
The model file names no subsystems; reactions are grouped by the subsystem or pathway that their identifiers have in BiGG, VMH, KEGG or MetaCyc, so a group may be only a fragment of its pathway.
The model names genes by KEGG entries, such as tts:Ththe16_1193. These are probably homologs, not this organism's own genes.

reaction | equation | compartment | EC | gene rule | PMID
rxn06090_c: Phsophatidyl-L-serine carboxy-lyase | ps_BS + H+ <-> Phosphatidylethanolamine + CO2 | cytosol | 4.1.1.65 | tts:Ththe16_1193 or lst:LSS_02669 | -
rxn29959_c: Glycerophosphodiester phosphodiesterase (Glycerophosphoethanolamine) | Glycerophosphoethanolamine + H2O -> Aminoethanol + H+ + Glycerol-3-phosphate | cytosol | 3.1.4.2, 3.1.4.46 | dpm:FNV33_03240 or carn:FPV25_07390 or marr:BKP56_03910 | -
rxn37873_c: 1.1.1.8-RXN | Glycerol-3-phosphate + NAD <-> NADH + H+ + Glycerone-phosphate | cytosol | 1.1.1.8, 1.1.1.94 | efa:EF1747 | -
rxn31786_c: Glycerol-3-Phosphate Dehydrogenase (Nad(P)+)-(Nadp) | NADP + Glycerol-3-phosphate <-> NADPH + H+ + Glycerone-phosphate | cytosol | 1.1.1.94 | efa:EF1747 | -
rxn35164_c: Glycerol-3-Phosphate Oxidase | O2 + Glycerol-3-phosphate -> H2O2 + Glycerone-phosphate | cytosol | 1.1.3.21 | dpm:FNV33_03200 | -
rxn06045_c: CDPdiacylglycerol:sn-glycerol-3-phosphate 3-phosphatidyltransferase | CDP-diacylglycerol + Glycerol-3-phosphate <-> Phosphatidylglycerophosphate + CMP + H+ | cytosol | 2.7.8.5 | dpm:FNV33_03395 | -
rxn06080_c: Phosphatidylglycerophosphate phosphohydrolase | H2O + Phosphatidylglycerophosphate <-> Phosphate + Phosphatidylglycerol | cytosol | 3.1.3.27 | bcl:ABC3193 | -
rxn07267_c: cardiolipin synthase | 2 Phosphatidylglycerol <-> Glycerol + Cardiolipin | cytosol | 2.7.8.- | cace:CACET_c26490 | -
rxn00621_c: CTP:sn-glycerol-3-phosphate cytidylyltransferase | CTP + Glycerol-3-phosphate <-> CDPglycerol + PPi | cytosol | 2.7.7.39 | - | -
rxn33398_c: Sn-Glycero-3-Phosphocholine Glycerophosphohydrolase | Glycerophosphocholine + H2O -> Choline + H+ + Glycerol-3-phosphate | cytosol | 3.1.4.2, 3.1.4.46 | dpm:FNV33_03240 or carn:FPV25_07390 or marr:BKP56_03910 | -
rxn06043_c: CTP:phosphatidate cytidyltransferase | CTP + 1,2-diacyl-sn-glycerol 3-phosphate <-> PPi + CDP-diacylglycerol | cytosol | 2.7.7.41 | dpm:FNV33_04615 | -

Genes: efa:EF1747, tts:Ththe16_1193, lst:LSS_02669, dpm:FNV33_03200, cace:CACET_c26490, dpm:FNV33_03240, carn:FPV25_07390, marr:BKP56_03910, dpm:FNV33_03395, dpm:FNV33_04615, bcl:ABC3193